AU3 (SystemsBioinformatics/pub-data): map00480
Organism: Lactiplantibacillus plantarum WCFS1
13 reactions and 17 genes.

1. Ribonucleoside-diphosphate reductase (CDP), EC 1.17.4.1
   CDP C9H12N3O11P2 + Reduced thioredoxin => DCDP C9H12N3O10P2 + H2O + Oxidized thioredoxin  (cytosol)
   Genes: (lp_0693 and lp_0692) or (lp_2270)

2. Glutathione peroxidase, EC 1.11.1.9
   Hydrogen peroxide + 2 Reduced glutathione <=> 2 H2O + Oxidized glutathione  (extracellular)
   Genes: lp_0220

3. Phosphogluconate 2 dehydrogenase, EC 1.1.1.43
   6-Phospho-2-dehydro-D-gluconate + NADPH <=> 2 H+ + NADP+ + 6-Phospho-D-gluconate  (cytosol)
   Genes: lp_0785

4. Phosphogluconate dehydrogenase, EC 1.1.1.351, 1.1.1.44
   6-Phospho-D-gluconate + NADP+ => D-Ribulose 5-phosphate + CO2 + NADPH  (cytosol)
   Genes: (lp_1251) or (lp_1541)

5. Ribonucleoside-diphosphate reductase (UDP), EC 1.17.4.1
   Reduced thioredoxin + UDP C9H11N2O12P2 => H2O + Oxidized thioredoxin + DUDP C9H11N2O11P2  (cytosol)
   Genes: (lp_0693 and lp_0692) or (lp_2270)

6. Ribonucleoside-diphosphate reductase (GDP), EC 1.17.4.1
   Reduced thioredoxin + GDP C10H12N5O11P2 => DGDP C10H12N5O10P2 + H2O + Oxidized thioredoxin  (cytosol)
   Genes: (lp_0693 and lp_0692) or (lp_2270)

7. Ribonucleoside-diphosphate reductase (ADP), EC 1.17.4.1
   ADP C10H12N5O10P2 + Reduced thioredoxin => DADP C10H12N5O9P2 + Oxidized thioredoxin + H2O  (cytosol)
   Genes: (lp_0693 and lp_0692) or (lp_2270)

8. Beta-D-Glucose-6-phosphate NADP+ 1-oxoreductase, EC 1.1.1.363, 1.1.1.49
   Beta D glucose 6 phosphate C6H11O9P + NADP+ => NADPH + 6-phospho-D-glucono-1,5-lactone + H+  (cytosol)
   Genes: lp_2681

9. Glucose 6-phosphate dehydrogenase, EC 1.1.1.363, 1.1.1.49
   NADP+ + D-Glucose 6-phosphate <=> H+ + NADPH + 6-phospho-D-glucono-1,5-lactone  (cytosol)
   Genes: lp_2681

10. Alanyl aminopeptidase (cys-gly), EC 3.4.11.1, 3.4.11.2, 3.4.11.23
   H2O + Cys Gly C5H10N2O3S => L-Cysteine + Glycine  (cytosol)
   Genes: (lp_2326) or (lp_2180) or (lp_0937)

11. Gamma-glutamylcysteine synthetase, EC 6.3.2.2
   ATP C10H12N5O13P3 + L-Glutamate + L-Cysteine => ADP C10H12N5O10P2 + Phosphate + Gamma-L-Glutamyl-L-cysteine + H+  (cytosol)
   Genes: (lp_2336) or (lp_2324)

12. Glutathione peridoxase, EC 1.11.1.9
   Hydrogen peroxide + 2 Reduced glutathione => 2 H2O + Oxidized glutathione  (cytosol)
   Genes: lp_0220

13. Glutathione oxidoreductase, EC 1.8.1.7
   H+ + NADPH + Oxidized glutathione <=> 2 Reduced glutathione + NADP+  (cytosol)
   Genes: (lp_1822) or (lp_0369) or (lp_1253) or (lp_3267)

Genes: lp_0693, lp_0692, lp_2270, lp_1251, lp_1541, lp_0220, lp_0785, lp_1822, lp_0369, lp_1253, lp_3267, lp_2681, lp_2326, lp_2180, lp_0937, lp_2336, lp_2324